AGORA2 Escherichia coli TW07793: Inositol phosphate metabolism
Organism: Escherichia coli TW07793
3 reactions and 1 gene.

1. Myo-Inositol 1-Phosphatase, EC 3.1.3.25
   H2O + 1D-myo-inositol 1-phosphate(2-) → myo-inositol + phosphate  (cytosol)
   Genes: ECTW07793_RS21245
   Rhea 27673; KEGG R01185; MetaNetX MNXR101570

2. Myo-Inositol 3-Phosphatase, EC 3.1.3.25
   H2O + 1D-myo-inositol 3-phosphate(2-) → myo-inositol + phosphate  (cytosol)
   Genes: ECTW07793_RS21245
   Rhea 30742; KEGG R01187; MetaNetX MNXR101574

3. Myo-Inositol 4-Phosphatase, EC 3.1.3.25
   H2O + 1D-myo-inositol 4-phosphate(2-) → myo-inositol + phosphate  (cytosol)
   Genes: ECTW07793_RS21245
   Rhea 30738; KEGG R01186; MetaNetX MNXR101579